Nicotinate and nicotinamide metabolism in Gardnerella vaginalis
Subsystem of 2702.501 (emmamglass/bacterialvaginosis_interactions), a genome-scale metabolic model of Gardnerella vaginalis. It holds 10 reactions and 10 genes.
The model file names no subsystems; reactions are grouped by the subsystem or pathway that their identifiers have in BiGG, VMH, KEGG or MetaCyc, so a group may be only a fragment of its pathway.
Gene identifiers with a prefix, such as gva:HMPREF0424_1022, appear to be sequence matches in KEGG and can belong to other species.

1. Nicotinamide-D-ribonucleotide amidohydrolase, EC 3.5.1.42
   Nicotinamide ribonucleotide + H2O <-> NH3 + Nicotinate ribonucleotide  (cytosol)
   Genes: gva:HMPREF0424_1022

2. Atp:Nicotinamide-Nucleotide Adenylyltransferase, Nucleus, EC 2.7.7.1, 2.7.7.18
   ATP + Nicotinate ribonucleotide -> Deamido-NAD + PPi  (cytosol)
   Genes: gva:HMPREF0424_1016

3. Nad(+) Synthase (Glutamine-Hydrolysing), EC 6.3.5.1
   H2O + ATP + L-Glutamine + Deamido-NAD -> NAD + PPi + AMP + L-Glutamate + 2 H+  (cytosol)
   Genes: gva:HMPREF0424_0887

4. Nicotinate D-ribonucleotide phosphohydrolase, EC 3.1.3.5
   H2O + Nicotinate ribonucleotide -> Nicotinate D-ribonucleoside + Phosphate  (cytosol)
   Genes: bana:BARAN1_0251

5. Nicotinate Phosphoribosyltransferase, EC 2.4.2.11
   PPi + Nicotinate ribonucleotide <-> PRPP + Niacin  (cytosol)
   Genes: aaxa:NCTC10138_01451 or gva:HMPREF0424_0330

6. Nicotinamidase, EC 3.5.1.19, 3.5.1.4
   Nicotinamide + H2O <-> NH3 + Niacin  (cytosol)
   Genes: tep:TepRe1_1603

7. Rxnbwi-19.X, EC 2.7.1.23
   ATP + NAD <-> NADP + ADP + H+  (cytosol)
   Genes: gva:HMPREF0424_0680

8. Atp:Nicotinamide-Nucleotide Adenylyltransferase, Nucleus, EC 2.7.7.1, 2.7.7.18
   ATP + Nicotinamide ribonucleotide <-> NAD + PPi  (cytosol)
   Genes: gva:HMPREF0424_1016

9. Nicotinamide ribonucleotide phosphohydrolase, EC 3.1.3.5
   H2O + Nicotinamide ribonucleotide <-> N-Ribosylnicotinamide + Phosphate  (cytosol)
   Genes: bana:BARAN1_0251

10. N-ribosylnicotinamide ribohydrolase, EC 3.2.2.-, 3.2.2.1
   H2O + N-Ribosylnicotinamide -> beta-D-Ribofuranose + H+ + Nicotinamide  (cytosol)
   Genes: gva:HMPREF0424_0577 or gvg:HMPREF0421_21146